One subsystem of Escherichia coli str. K-12 substr. MG1655 (brsynth/rpExtractSink), a genome-scale metabolic model of Escherichia coli K-12: 10 reactions and 7 genes.
The model file names no subsystems; reactions are grouped by the subsystem or pathway that their identifiers have in BiGG, VMH, KEGG or MetaCyc, so a group may be only a fragment of its pathway.

- H(+) + pyruvate + D-glyceraldehyde 3-phosphate -> CO2 + 1-deoxy-D-xylulose 5-phosphate in the cytoplasm. R1D0E6BA2 (EC 2.2.1.7), encoded by DXS_ECOLI.
- ATP + pyridoxamine -> H(+) + pyridoxamine 5'-phosphate + ADP in the cytoplasm. R718431EF (EC 2.7.1.35), encoded by PDXK_ECOLI.
- H2O + pyridoxamine 5'-phosphate + O2 -> NH4(+) + pyridoxal 5'-phosphate + H2O2 in the cytoplasm. R47BD1A4 (EC 1.4.3.5), encoded by PDXH_ECOLI.
- ATP + pyridoxal -> H(+) + pyridoxal 5'-phosphate + ADP in the cytoplasm. RE1E9863A (EC 2.7.1.35), encoded by PDXK_ECOLI or PDXY_ECOLI.
- 2 H(+) + NADH + 4-phospho-D-erythronate <-> H2O + D-erythrose 4-phosphate + NAD(+) in the cytoplasm. RE9474F1A (EC 1.2.1.72), encoded by E4PD_ECOLI.
- 4-phospho-D-erythronate + NAD(+) <-> H(+) + NADH + (R)-3-hydroxy-2-oxo-4-phosphonooxybutanoate in the cytoplasm. RCB88A99D (EC 1.1.1.290), encoded by PDXB_ECOLI.
- (R)-3-hydroxy-2-oxo-4-phosphonooxybutanoate + L-glutamate <-> 2-oxoglutarate + 4-(phosphonooxy)-L-threonine in the cytoplasm. RB62274B5 (EC 2.6.1.52), encoded by SERC_ECOLI.
- H2O + pyridoxine 5'-phosphate(2-) -> pyridoxine + phosphate in the cytoplasm. R40B2620 (EC 3.1.3.74), no gene assigned.
- ATP + pyridoxine -> H(+) + pyridoxine 5'-phosphate(2-) + ADP in the cytoplasm. R74E65BB2 (EC 2.7.1.35), encoded by PDXK_ECOLI.
- O2 + pyridoxine 5'-phosphate(2-) -> pyridoxal 5'-phosphate + H2O2 in the cytoplasm. R9A4262A (EC 1.4.3.5), encoded by PDXH_ECOLI.

Subsystem: seed:Pyridoxin (Vitamin B6) Biosynthesis